# De Novo Triacylglycerol Biosynthesis TG(i-24:0/a-21:0/a-25:0) (SMP0042931, PW043835)

Organism: Homo sapiens
Category: Metabolic

## Reactions and transport
1. NADH + Dihydroxyacetone phosphate + Hydrogen Ion => NAD + Glycerol 3-phosphate; catalyst: Glycerol-3-phosphate dehydrogenase [NAD(+)], cytoplasmic (GPD1)
2. Isotetracosanoyl-CoA + Glycerol 3-phosphate => Coenzyme A + LPA(i-24:0/0:0); catalyst: Glycerol-3-phosphate acyltransferase 1, mitochondrial (GPAM)
3. Anteisoheneicosanoyl-CoA + LPA(i-24:0/0:0) => Coenzyme A + PA(i-24:0/a-21:0); catalyst: 1-acyl-sn-glycerol-3-phosphate acyltransferase alpha (AGPAT1)
4. PA(i-24:0/a-21:0) + Water => DG(i-24:0/a-21:0/0:0) + Phosphate; catalyst: Phosphatidate phosphatase LPIN1 (LPIN1)
5. Anteisopentacosanoyl-CoA + DG(i-24:0/a-21:0/0:0) => Coenzyme A + TG(i-24:0/a-21:0/a-25:0); catalyst: Diacylglycerol O-acyltransferase 1 (DGAT1)

## Linked pathways
Glycolysis via Dihydroxyacetone phosphate

## Proteins
Glycerol-3-phosphate acyltransferase 1, mitochondrial (GPAM, Q9HCL2); Glycerol-3-phosphate dehydrogenase [NAD(+)], cytoplasmic (GPD1, P21695); 1-acyl-sn-glycerol-3-phosphate acyltransferase alpha (AGPAT1, Q99943); Diacylglycerol O-acyltransferase 1 (DGAT1, O75907); Phosphatidate phosphatase LPIN1 (LPIN1, Q14693)

## Metabolites
Anteisoheneicosanoyl-CoA; Anteisopentacosanoyl-CoA; Coenzyme A; DG(i-24:0/a-21:0/0:0); Dihydroxyacetone phosphate; Glycerol 3-phosphate; Hydrogen Ion; Isotetracosanoyl-CoA; LPA(i-24:0/0:0); NAD; NADH; PA(i-24:0/a-21:0); Phosphate; TG(i-24:0/a-21:0/a-25:0); Water

## Summary
A triglyceride (TG, triacylglycerol, TAG, or triacylglyceride) is an ester derived from glycerol and three fatty acids. Triglycerides are the main constituents of body fat in humans and other animals, as well as vegetable fat. They are also present in the blood to enable the bidirectional transference of adipose fat and blood glucose from the liver, and are a major component of human skin oils. (Wikipedia) De novo biosynthesis of triglycerides is also known as the phosphatidic acid pathway, and it is mainly associated with the liver and adipose tissue. All membrane-localized enzymes are coloured dark green in the image. First, dihydroxyacetone phosphate (or glycerone phosphate) from glycolysis is used by the cytosolic enzyme glycerol-3-phosphate dehydrogenase [NAD(+)] to synthesize sn-glycerol 3-phosphate. Second, the mitochondrial outer membrane enzyme glycerol-3-phosphate acyltransferase esterifies an acyl-group to the sn-1 position of sn-glycerol 3-phosphate to form 1-acyl-sn-glycerol 3-phosphate (lysophosphatidic acid or LPA). The next three steps are localized to the endoplasmic reticulum membrane. The enzyme 1-acyl-sn-glycerol-3-phosphate acyltransferase converts LPA into phosphatidic acid (1,2-diacyl-sn-glycerol 3-phosphate) by esterifying an acyl-group to the sn-2 position of the glycerol backbone. Next, magnesium-dependent phosphatidate phosphatase catalyzes the conversion of phosphatidic acid into diacylglycerol. Last, the enzyme diacylglycerol O-acyltransferase synthesizes triacylglycerol from diacylglycerol and a fatty acyl-CoA.

## References
PMID 18238778, PMID 21873652, PMID 16214399, PMID 8944226, PMID 24549054, PMID 7772607, PMID 14702039, PMID 17974005